Generated from the BioCyc Pathway/Genome Database Methylococcus capsulatus Bath (xinlia/BuildGEM): Pyrimidine metabolism
Organism: an organism or community that the file does not name
5 reactions and 7 genes.
The model file names no subsystems; reactions are grouped by the subsystem or pathway that their identifiers have in BiGG, VMH, KEGG or MetaCyc, so a group may be only a fragment of its pathway.

- CTP + H2O → H+ + CMP + diphosphate in the CCO-CYTOSOL. CTP pyrophosphohydrolase (EC 3.6.1.65, 3.6.1.9), encoded by MCA0046.
- H2O + dTMP → phosphate + thymidine in the CCO-CYTOSOL. Thymidylate 5'-phosphohydrolase (EC 3.1.3.35, 3.1.3.89), encoded by MCA2418 or MCA1322 or MCA0827 or MCA0448.
- dCMP + H2O → 2'-deoxycytidine + phosphate in the CCO-CYTOSOL. 2'-Deoxycytidine 5'-monophosphate phosphohydrolase (EC 3.1.3.89), encoded by MCA2418 or MCA1322 or MCA0827 or MCA0448.
- ATP + dUMP ⇌ ADP + dUDP in the CCO-CYTOSOL. ATP:dTMP phosphotransferase (EC 2.7.4.13), encoded by MCA1996.
- H+ + CTP + H2O → UTP + ammonium in the CCO-CYTOSOL. CTP aminohydrolase (EC 3.5.4.13), encoded by MCA0053.

Genes: MCA0046, MCA2418, MCA1322, MCA0827, MCA0448, MCA1996, MCA0053